Cardiolipin Biosynthesis CL(18:4(6Z,9Z,12Z,15Z)/18:2(9Z,12Z)/20:4(5Z,8Z,11Z,14Z)/16:1(9Z)) (SMP0660538)

Organism: Rattus norvegicus
Category: Metabolite Pathway / Metabolic

Description
Cardiolipin (CL) is an important component of the inner mitochondrial membrane where it constitutes about 20% of the total lipid composition. It is essential for the optimal function of numerous enzymes that are involved in mitochondrial energy metabolism (Wikipedia). Cardiolipin biosynthesis occurs mainly in the mitochondria, but there also exists an alternative synthesis route for CDP-diacylglycerol that takes place in the endoplasmic reticulum. This second route may supplement this pathway. All membrane-localized enzymes are coloured dark green in the image. First, dihydroxyacetone phosphate (or glycerone phosphate) from glycolysis is used by the cytosolic enzyme glycerol-3-phosphate dehydrogenase [NAD(+)] to synthesize sn-glycerol 3-phosphate. Second, the mitochondrial outer membrane enzyme glycerol-3-phosphate acyltransferase esterifies an acyl-group to the sn-1 position of sn-glycerol 3-phosphate to form 1-acyl-sn-glycerol 3-phosphate (lysophosphatidic acid or LPA). Third, the enzyme 1-acyl-sn-glycerol-3-phosphate acyltransferase converts LPA into phosphatidic acid (PA or 1,2-diacyl-sn-glycerol 3-phosphate) by esterifying an acyl-group to the sn-2 position of the glycerol backbone. PA is then transferred to the inner mitochondrial membrane to continue cardiolipin synthesis. Fourth, magnesium-dependent phosphatidate cytidylyltransferase catalyzes the conversion of PA into CDP-diacylglycerol. Fifth, CDP-diacylglycerol--glycerol-3-phosphate 3-phosphatidyltransferase synthesizes phosphatidylglycerophosphate (PGP). Sixth, phosphatidylglycerophosphatase and protein-tyrosine phosphatase dephosphorylates PGP to form phosphatidylglycerol (PG). Last, cardiolipin synthase catalyzes the synthesis of cardiolipin by transferring a phosphatidyl group from a second CDP-diacylglycerol to PG. It requires a divalent metal cation cofactor.

References
PMID 15057822, PMID 22673903, PMID 15489334, PMID 15632090